Pathway: Biosynthesis of secondary metabolites - Neisseria arctica (part 1 of 2)
KEGG pathway naw01110
Organism: Neisseria arctica (Prokaryotes > Bacteria > Betaproteobacteria > Neisseria)
Derived from the reference map by orthology, which does not show that the pathway is active here.
Class: Pathway map

## Valine/isoleucine biosynthesis, pyruvate => valine / 2-oxobutanoate => isoleucine (module M00019, complete in this genome)
1) Pyruvate <=> (S)-2-Acetolactate. (S)-2-Acetolactate + CO2 <=> 2 Pyruvate (R00226, EC 2.2.1.6). Catalysed by acetolactate synthase I/II/III large subunit: ilvB (LVJ86_09055); acetolactate synthase I/III small subunit: ilvN (LVJ86_09050).
2) (S)-2-Acetolactate <=> 3-Hydroxy-3-methyl-2-oxobutanoic acid (R05071, EC 1.1.1.86). Catalysed by ketol-acid reductoisomerase: ilvC (LVJ86_09045).
3) 3-Hydroxy-3-methyl-2-oxobutanoic acid <=> (R)-2,3-Dihydroxy-3-methylbutanoate. (R)-2,3-Dihydroxy-3-methylbutanoate + NADP+ <=> 3-Hydroxy-3-methyl-2-oxobutanoic acid + NADPH + H+ (R04440, EC 1.1.1.86). Catalysed by ketol-acid reductoisomerase: ilvC.
- Alternative to steps 2-3: (S)-2-Acetolactate => (R)-2,3-Dihydroxy-3-methylbutanoate. (R)-2,3-Dihydroxy-3-methylbutanoate + NADP+ <=> (S)-2-Acetolactate + NADPH + H+ (R04439, EC 1.1.1.86). Catalysed by ketol-acid reductoisomerase: ilvC.
4) (R)-2,3-Dihydroxy-3-methylbutanoate <=> 3-Methyl-2-oxobutanoic acid. (R)-2,3-Dihydroxy-3-methylbutanoate <=> 3-Methyl-2-oxobutanoic acid + H2O (R04441, EC 4.2.1.9). Catalysed by dihydroxy-acid dehydratase: ilvD (LVJ86_07700).
5) 3-Methyl-2-oxobutanoic acid <=> L-Valine. L-Valine + 2-Oxoglutarate <=> 3-Methyl-2-oxobutanoic acid + L-Glutamate (R01214, EC 2.6.1.42). Catalysed by branched-chain amino acid aminotransferase: LVJ86_08535.
6) New starting compound: 2-Oxobutanoate <=> (S)-2-Aceto-2-hydroxybutanoate. Pyruvate + 2-Oxobutanoate <=> (S)-2-Aceto-2-hydroxybutanoate + CO2 (R08648, EC 2.2.1.6). Catalysed by acetolactate synthase I/II/III large subunit: ilvB; acetolactate synthase I/III small subunit: ilvN.
7) (S)-2-Aceto-2-hydroxybutanoate <=> (R)-3-Hydroxy-3-methyl-2-oxopentanoate (R05069, EC 1.1.1.86). Catalysed by ketol-acid reductoisomerase: ilvC.
8) (R)-3-Hydroxy-3-methyl-2-oxopentanoate <=> (R)-2,3-Dihydroxy-3-methylpentanoate. (R)-2,3-Dihydroxy-3-methylpentanoate + NADP+ <=> (R)-3-Hydroxy-3-methyl-2-oxopentanoate + NADPH + H+ (R05068, EC 1.1.1.86). Catalysed by ketol-acid reductoisomerase: ilvC.
9) (R)-2,3-Dihydroxy-3-methylpentanoate <=> (S)-3-Methyl-2-oxopentanoic acid. (R)-2,3-Dihydroxy-3-methylpentanoate <=> (S)-3-Methyl-2-oxopentanoic acid + H2O (R05070, EC 4.2.1.9). Catalysed by dihydroxy-acid dehydratase: ilvD.
10) (S)-3-Methyl-2-oxopentanoic acid <=> L-Isoleucine. L-Isoleucine + 2-Oxoglutarate <=> (S)-3-Methyl-2-oxopentanoic acid + L-Glutamate (R02199, EC 2.6.1.42). Catalysed by branched-chain amino acid aminotransferase: LVJ86_08535.

## Heme biosynthesis, plants and bacteria, glutamate => heme (module M00121, complete in this genome)
1) L-Glutamate <=> L-Glutamyl-tRNA(Glu). tRNA(Glu) + L-Glutamate + ATP <=> L-Glutamyl-tRNA(Glu) + Diphosphate + AMP (R05578, EC 6.1.1.17). Catalysed by glutamyl-tRNA synthetase: gltX (LVJ86_10610).
2) L-Glutamyl-tRNA(Glu) <=> (S)-4-Amino-5-oxopentanoate. L-Glutamyl-tRNA(Glu) + NADPH + H+ <=> (S)-4-Amino-5-oxopentanoate + tRNA(Glu) + NADP+ (R04109, EC 1.2.1.70). Catalysed by glutamyl-tRNA reductase: hemA (LVJ86_05755).
3) (S)-4-Amino-5-oxopentanoate <=> 5-Aminolevulinate. 5-Aminolevulinate <=> (S)-4-Amino-5-oxopentanoate (R02272, EC 5.4.3.8). Catalysed by glutamate-1-semialdehyde 2,1-aminomutase: hemL (LVJ86_00905).
4) 5-Aminolevulinate <=> Porphobilinogen. 2 5-Aminolevulinate <=> Porphobilinogen + 2 H2O (R00036, EC 4.2.1.24). Catalysed by porphobilinogen synthase: hemB (LVJ86_07445).
5) Porphobilinogen <=> Hydroxymethylbilane. 4 Porphobilinogen + H2O <=> Hydroxymethylbilane + 4 Ammonia (R00084, EC 2.5.1.61). Catalysed by hydroxymethylbilane synthase: hemC (LVJ86_08645).
6) Hydroxymethylbilane <=> Uroporphyrinogen III. Hydroxymethylbilane <=> Uroporphyrinogen III + H2O (R03165, EC 4.2.1.75). Catalysed by uroporphyrinogen-III synthase: LVJ86_08640.
7) Uroporphyrinogen III <=> Coproporphyrinogen III. Uroporphyrinogen III <=> Coproporphyrinogen III + 4 CO2 (R03197, EC 4.1.1.37). Catalysed by uroporphyrinogen decarboxylase: hemE (LVJ86_08625).
8) Coproporphyrinogen III <=> Protoporphyrinogen IX. Coproporphyrinogen III + Oxygen <=> Protoporphyrinogen IX + 2 CO2 + 2 H2O (R03220, EC 1.3.3.3). Catalysed by coproporphyrinogen III oxidase: hemF (LVJ86_06505). Alternatively: Coproporphyrinogen III + 2 S-Adenosyl-L-methionine <=> Protoporphyrinogen IX + 2 CO2 + 2 L-Methionine + 2 5'-Deoxyadenosine (R06895, EC 1.3.98.3). Catalysed by oxygen-independent coproporphyrinogen III oxidase: hemN (LVJ86_09300).
9) Protoporphyrinogen IX => Protoporphyrin. Protoporphyrinogen IX + 3 Acceptor <=> Protoporphyrin + 3 Reduced acceptor (R12605, EC 1.3.99.-). Catalysed by protoporphyrinogen IX oxidase: LVJ86_00885.
10) Protoporphyrin <=> Heme. Protoporphyrin + Fe2+ <=> Heme + 2 H+ (R00310, EC 4.98.1.1). Catalysed by protoporphyrin/coproporphyrin ferrochelatase: hemH (LVJ86_09070).

## Histidine biosynthesis, PRPP => histidine (module M00026, complete in this genome)
1) 5-Phospho-alpha-D-ribose 1-diphosphate <=> 1-(5-Phospho-D-ribosyl)-ATP. 1-(5-Phospho-D-ribosyl)-ATP + Diphosphate <=> ATP + 5-Phospho-alpha-D-ribose 1-diphosphate (R01071, EC 2.4.2.17). Catalysed by ATP phosphoribosyltransferase: hisG (LVJ86_01980); ATP phosphoribosyltransferase regulatory subunit: LVJ86_04855.
2) 1-(5-Phospho-D-ribosyl)-ATP <=> Phosphoribosyl-AMP. 1-(5-Phospho-D-ribosyl)-ATP + H2O <=> Phosphoribosyl-AMP + Diphosphate (R04035, EC 3.6.1.31). Catalysed by phosphoribosyl-ATP pyrophosphohydrolase: LVJ86_08705.
3) Phosphoribosyl-AMP <=> 5-(5-Phospho-D-ribosylaminoformimino)-1-(5-phosphoribosyl)-imidazole-4-carboxamide. Phosphoribosyl-AMP + H2O <=> 5-(5-Phospho-D-ribosylaminoformimino)-1-(5-phosphoribosyl)-imidazole-4-carboxamide (R04037, EC 3.5.4.19). Catalysed by phosphoribosyl-AMP cyclohydrolase: hisI (LVJ86_08710).
4) 5-(5-Phospho-D-ribosylaminoformimino)-1-(5-phosphoribosyl)-imidazole-4-carboxamide <=> N-(5'-Phospho-D-1'-ribulosylformimino)-5-amino-1-(5''-phospho-D-ribosyl)-4-imidazolecarboxamide (R04640, EC 5.3.1.16). Catalysed by phosphoribosylformimino-5-aminoimidazole carboxamide ribotide isomerase: hisA (LVJ86_08735).
5) N-(5'-Phospho-D-1'-ribulosylformimino)-5-amino-1-(5''-phospho-D-ribosyl)-4-imidazolecarboxamide <=> D-erythro-1-(Imidazol-4-yl)glycerol 3-phosphate. N-(5'-Phospho-D-1'-ribulosylformimino)-5-amino-1-(5''-phospho-D-ribosyl)-4-imidazolecarboxamide + L-Glutamine <=> D-erythro-1-(Imidazol-4-yl)glycerol 3-phosphate + 1-(5'-Phosphoribosyl)-5-amino-4-imidazolecarboxamide + L-Glutamate (R04558, EC 4.3.2.10). Catalysed by imidazole glycerol-phosphate synthase subunit HisF: hisF (LVJ86_08725); imidazole glycerol-phosphate synthase subunit HisH: hisH (LVJ86_08740).
6) D-erythro-1-(Imidazol-4-yl)glycerol 3-phosphate <=> 3-(Imidazol-4-yl)-2-oxopropyl phosphate. D-erythro-1-(Imidazol-4-yl)glycerol 3-phosphate <=> 3-(Imidazol-4-yl)-2-oxopropyl phosphate + H2O (R03457, EC 4.2.1.19). Catalysed by imidazoleglycerol-phosphate dehydratase: hisB (LVJ86_08770).
7) 3-(Imidazol-4-yl)-2-oxopropyl phosphate <=> L-Histidinol phosphate. L-Histidinol phosphate + 2-Oxoglutarate <=> 3-(Imidazol-4-yl)-2-oxopropyl phosphate + L-Glutamate (R03243, EC 2.6.1.9). Catalysed by histidinol-phosphate aminotransferase: hisC (LVJ86_08775).
8) L-Histidinol phosphate <=> L-Histidinol. Reaction R03013. No gene is listed for this step.
9) L-Histidinol <=> L-Histidinal. L-Histidinol + NAD+ <=> L-Histidinal + NADH + H+ (R03012, EC 1.1.1.23). Catalysed by histidinol dehydrogenase: hisD (LVJ86_01965).
10) L-Histidinal <=> L-Histidine. L-Histidinal + H2O + NAD+ <=> L-Histidine + NADH + H+ (R01163, EC 1.1.1.23). Catalysed by histidinol dehydrogenase: hisD.

## Ubiquinone biosynthesis, prokaryotes, chorismate (+ polyprenyl-PP) => ubiquinol (module M00117, complete in this genome)
1) Chorismate <=> 4-Hydroxybenzoate. 4-Hydroxybenzoate + Pyruvate <=> Chorismate (R01302, EC 4.1.3.40). Catalysed by chorismate lyase: LVJ86_02695.
2) 4-Hydroxybenzoate + all-trans-Polyprenyl diphosphate <=> 4-Hydroxy-3-polyprenylbenzoate. all-trans-Polyprenyl diphosphate + 4-Hydroxybenzoate <=> 4-Hydroxy-3-polyprenylbenzoate + Diphosphate (R05000, EC 2.5.1.39). Catalysed by 4-hydroxybenzoate polyprenyltransferase: ubiA (LVJ86_02700).
3) 4-Hydroxy-3-polyprenylbenzoate <=> 2-Polyprenylphenol. 2-Polyprenylphenol + CO2 <=> 4-Hydroxy-3-polyprenylbenzoate (R04985, EC 4.1.1.98). Catalysed by 4-hydroxy-3-polyprenylbenzoate decarboxylase: ubiD (LVJ86_08400); flavin prenyltransferase: LVJ86_03565.
4) 2-Polyprenylphenol <=> 2-Polyprenyl-6-hydroxyphenol. 2-Polyprenylphenol + NADPH + H+ + Oxygen <=> 2-Polyprenyl-6-hydroxyphenol + NADP+ + H2O (R08768, EC 1.14.13.240). Catalysed by 2-polyprenylphenol 6-hydroxylase: LVJ86_08030.
5) 2-Polyprenyl-6-hydroxyphenol <=> 2-Polyprenyl-6-methoxyphenol. 2-Polyprenyl-6-hydroxyphenol + S-Adenosyl-L-methionine <=> 2-Polyprenyl-6-methoxyphenol + S-Adenosyl-L-homocysteine (R08769, EC 2.1.1.222). Catalysed by 2-polyprenyl-6-hydroxyphenyl methylase / 3-demethylubiquinone-9 3-methyltransferase: ubiG (LVJ86_00665).
6) 2-Polyprenyl-6-methoxyphenol <=> 2-Methoxy-6-all-trans-polyprenyl-1,4-benzoquinol. 2-Polyprenyl-6-methoxyphenol + Oxygen <=> 2-Methoxy-6-all-trans-polyprenyl-1,4-benzoquinol + H2O (R12658, EC 1.14.13.-). Catalysed by 2-octaprenyl-6-methoxyphenol hydroxylase: LVJ86_08020.
7) 2-Methoxy-6-all-trans-polyprenyl-1,4-benzoquinol <=> 5-Methoxy-2-methyl-3-(all-trans-polyprenyl)benzene-1,4-diol. S-Adenosyl-L-methionine + 2-Methoxy-6-all-trans-polyprenyl-1,4-benzoquinol <=> S-Adenosyl-L-homocysteine + 5-Methoxy-2-methyl-3-(all-trans-polyprenyl)benzene-1,4-diol (R09737, EC 2.1.1.201). Catalysed by demethylmenaquinone methyltransferase / 2-methoxy-6-polyprenyl-1,4-benzoquinol methylase: ubiE (LVJ86_05840).
8) 5-Methoxy-2-methyl-3-(all-trans-polyprenyl)benzene-1,4-diol <=> 3-Demethylubiquinol. 5-Methoxy-2-methyl-3-(all-trans-polyprenyl)benzene-1,4-diol + Reduced acceptor + Oxygen <=> 3-Demethylubiquinol + Acceptor + H2O (R12067, EC 1.14.99.60). Catalysed by 3-demethoxyubiquinol 3-hydroxylase: coq7 (LVJ86_07315).
9) 3-Demethylubiquinol <=> Ubiquinol. S-Adenosyl-L-methionine + 3-Demethylubiquinol <=> S-Adenosyl-L-homocysteine + Ubiquinol (R12657, EC 2.1.1.64). Catalysed by 2-polyprenyl-6-hydroxyphenyl methylase / 3-demethylubiquinone-9 3-methyltransferase: ubiG.

## Siroheme biosynthesis, glutamyl-tRNA => siroheme (module M00846, complete in this genome)
1) L-Glutamyl-tRNA(Glu) <=> (S)-4-Amino-5-oxopentanoate. Reaction R04109 (hemA), as in step 2 of module M00121.
2) (S)-4-Amino-5-oxopentanoate <=> 5-Aminolevulinate. Reaction R02272 (hemL), as in step 3 of module M00121.
3) 5-Aminolevulinate <=> Porphobilinogen. Reaction R00036 (hemB), as in step 4 of module M00121.
4) Porphobilinogen <=> Hydroxymethylbilane. Reaction R00084 (hemC), as in step 5 of module M00121.
5) Hydroxymethylbilane <=> Uroporphyrinogen III. Reaction R03165 (LVJ86_08640), as in step 6 of module M00121.
6) Uroporphyrinogen III <=> Precorrin 2. 2 S-Adenosyl-L-methionine + Uroporphyrinogen III <=> 2 S-Adenosyl-L-homocysteine + Precorrin 2 (R03194, EC 2.1.1.107). Catalysed by uroporphyrin-III C-methyltransferase / precorrin-2 dehydrogenase / sirohydrochlorin ferrochelatase: cysG (LVJ86_03275); uroporphyrin-III C-methyltransferase: LVJ86_08635.
7) Precorrin 2 <=> Sirohydrochlorin. Precorrin 2 + NAD+ <=> Sirohydrochlorin + NADH + H+ (R03947, EC 1.3.1.76). Catalysed by uroporphyrin-III C-methyltransferase / precorrin-2 dehydrogenase / sirohydrochlorin ferrochelatase: cysG.
8) Sirohydrochlorin <=> Siroheme. Siroheme + 2 H+ <=> Fe2+ + Sirohydrochlorin (R02864, EC 4.99.1.4). Catalysed by uroporphyrin-III C-methyltransferase / precorrin-2 dehydrogenase / sirohydrochlorin ferrochelatase: cysG.

## Shikimate pathway, phosphoenolpyruvate + erythrose-4P => chorismate (module M00022, complete in this genome)
1) Phosphoenolpyruvate + D-Erythrose 4-phosphate <=> 2-Dehydro-3-deoxy-D-arabino-heptonate 7-phosphate. Phosphoenolpyruvate + D-Erythrose 4-phosphate + H2O <=> 2-Dehydro-3-deoxy-D-arabino-heptonate 7-phosphate + Orthophosphate (R01826, EC 2.5.1.54). Catalysed by 3-deoxy-7-phosphoheptulonate synthase: aroG (LVJ86_10750).
2) 2-Dehydro-3-deoxy-D-arabino-heptonate 7-phosphate <=> 3-Dehydroquinate. 2-Dehydro-3-deoxy-D-arabino-heptonate 7-phosphate <=> 3-Dehydroquinate + Orthophosphate (R03083, EC 4.2.3.4). Catalysed by 3-dehydroquinate synthase: aroB (LVJ86_02235).
3) 3-Dehydroquinate <=> 3-Dehydroshikimate. 3-Dehydroquinate <=> 3-Dehydroshikimate + H2O (R03084, EC 4.2.1.10). Catalysed by 3-dehydroquinate dehydratase I: aroD (LVJ86_08435).
4) 3-Dehydroshikimate <=> Shikimate. Shikimate + NADP+ <=> 3-Dehydroshikimate + NADPH + H+ (R02413, EC 1.1.1.25). Catalysed by shikimate dehydrogenase: aroE (LVJ86_00920).
5) Shikimate <=> Shikimate 3-phosphate. ATP + Shikimate <=> ADP + Shikimate 3-phosphate (R02412, EC 2.7.1.71). Catalysed by shikimate kinase: LVJ86_02240.
6) Shikimate 3-phosphate <=> 5-O-(1-Carboxyvinyl)-3-phosphoshikimate. Phosphoenolpyruvate + Shikimate 3-phosphate <=> Orthophosphate + 5-O-(1-Carboxyvinyl)-3-phosphoshikimate (R03460, EC 2.5.1.19). Catalysed by 3-phosphoshikimate 1-carboxyvinyltransferase: aroA (LVJ86_04705).
7) 5-O-(1-Carboxyvinyl)-3-phosphoshikimate <=> Chorismate. 5-O-(1-Carboxyvinyl)-3-phosphoshikimate <=> Chorismate + Orthophosphate (R01714, EC 4.2.3.5). Catalysed by chorismate synthase: aroC (LVJ86_07515).

## Tryptophan biosynthesis, chorismate => tryptophan (module M00023, complete in this genome)
1) Chorismate <=> Anthranilate. Chorismate + Ammonia <=> Anthranilate + Pyruvate + H2O (R00985, EC 4.1.3.27). Catalysed by anthranilate synthase component I: trpE (LVJ86_04980); anthranilate synthase component II: LVJ86_07255. Alternatively: Chorismate + L-Glutamine <=> Anthranilate + Pyruvate + L-Glutamate (R00986, EC 4.1.3.27). Catalysed by anthranilate synthase component I: trpE; anthranilate synthase component II: LVJ86_07255.
2) Anthranilate <=> N-(5-Phospho-D-ribosyl)anthranilate. N-(5-Phospho-D-ribosyl)anthranilate + Diphosphate <=> Anthranilate + 5-Phospho-alpha-D-ribose 1-diphosphate (R01073, EC 2.4.2.18). Catalysed by anthranilate phosphoribosyltransferase: trpD (LVJ86_07260).
3) N-(5-Phospho-D-ribosyl)anthranilate <=> 1-(2-Carboxyphenylamino)-1-deoxy-D-ribulose 5-phosphate (R03509, EC 5.3.1.24). Catalysed by phosphoribosylanthranilate isomerase: LVJ86_07115.
4) 1-(2-Carboxyphenylamino)-1-deoxy-D-ribulose 5-phosphate <=> Indoleglycerol phosphate. 1-(2-Carboxyphenylamino)-1-deoxy-D-ribulose 5-phosphate <=> Indoleglycerol phosphate + CO2 + H2O (R03508, EC 4.1.1.48). Catalysed by indole-3-glycerol phosphate synthase: trpC (LVJ86_01080).
5) Indoleglycerol phosphate <=> L-Tryptophan. L-Serine + Indoleglycerol phosphate <=> L-Tryptophan + D-Glyceraldehyde 3-phosphate + H2O (R02722, EC 4.2.1.20). Catalysed by tryptophan synthase alpha chain: trpA (LVJ86_08970); tryptophan synthase beta chain: trpB (LVJ86_07110), trpB (LVJ86_09425).

## Glyoxylate cycle (module M00012, complete in this genome)
1) Acetyl-CoA + Oxaloacetate <=> Citrate. Citrate + CoA <=> Acetyl-CoA + H2O + Oxaloacetate (R00351, EC 2.3.3.1, 2.3.3.5). Catalysed by citrate synthase: gltA (LVJ86_04075); 2-methylcitrate synthase: prpC (LVJ86_01445).
2) Citrate <=> cis-Aconitate. Citrate <=> cis-Aconitate + H2O (R01325, EC 4.2.1.3). Catalysed by aconitate hydratase 2 / 2-methylisocitrate dehydratase: acnB (LVJ86_01620).
3) cis-Aconitate <=> Isocitrate. Isocitrate <=> cis-Aconitate + H2O (R01900, EC 4.2.1.3). Catalysed by aconitate hydratase 2 / 2-methylisocitrate dehydratase: acnB.
4) Isocitrate <=> Glyoxylate. Isocitrate <=> Succinate + Glyoxylate (R00479, EC 4.1.3.1). Catalysed by isocitrate/methylisocitrate lyase: LVJ86_01180.
5) Acetyl-CoA + Glyoxylate <=> (S)-Malate. (S)-Malate + CoA <=> Acetyl-CoA + H2O + Glyoxylate (R00472, EC 2.3.3.9). Catalysed by malate synthase: LVJ86_07690.
6) (S)-Malate <=> Oxaloacetate. (S)-Malate + NAD+ <=> Oxaloacetate + NADH + H+ (R00342, EC 1.1.1.37). Catalysed by malate dehydrogenase: LVJ86_04865.

## Threonine biosynthesis, aspartate => homoserine => threonine (module M00018, complete in this genome)
1) L-Aspartate <=> 4-Phospho-L-aspartate. ATP + L-Aspartate <=> ADP + 4-Phospho-L-aspartate (R00480, EC 2.7.2.4). Catalysed by aspartate kinase: LVJ86_09400.
2) 4-Phospho-L-aspartate <=> L-Aspartate 4-semialdehyde. L-Aspartate 4-semialdehyde + Orthophosphate + NADP+ <=> 4-Phospho-L-aspartate + NADPH + H+ (R02291, EC 1.2.1.11). Catalysed by aspartate-semialdehyde dehydrogenase: asd (LVJ86_09700).
3) L-Aspartate 4-semialdehyde <=> L-Homoserine. L-Homoserine + NAD+ <=> L-Aspartate 4-semialdehyde + NADH + H+ (R01773, EC 1.1.1.3). Catalysed by homoserine dehydrogenase: LVJ86_04950. Alternatively: L-Homoserine + NADP+ <=> L-Aspartate 4-semialdehyde + NADPH + H+ (R01775, EC 1.1.1.3). Catalysed by homoserine dehydrogenase: LVJ86_04950.
4) L-Homoserine <=> O-Phospho-L-homoserine. ATP + L-Homoserine <=> ADP + O-Phospho-L-homoserine (R01771, EC 2.7.1.39). Catalysed by homoserine kinase type II: thrB (LVJ86_08895).
5) O-Phospho-L-homoserine <=> L-Threonine. O-Phospho-L-homoserine + H2O <=> L-Threonine + Orthophosphate (R01466, EC 4.2.3.1). Catalysed by threonine synthase: thrC (LVJ86_07970).

## Leucine biosynthesis, 2-oxoisovalerate => 2-oxoisocaproate (module M00432, complete in this genome)
1) 3-Methyl-2-oxobutanoic acid + Acetyl-CoA <=> alpha-Isopropylmalate. alpha-Isopropylmalate + CoA <=> Acetyl-CoA + 3-Methyl-2-oxobutanoic acid + H2O (R01213, EC 2.3.3.13). Catalysed by 2-isopropylmalate synthase: LVJ86_09115.
2) alpha-Isopropylmalate <=> (2R,3S)-3-Isopropylmalate. alpha-Isopropylmalate <=> 2-Isopropylmaleate + H2O (R03968, EC 4.2.1.33). Catalysed by 3-isopropylmalate/(R)-2-methylmalate dehydratase large subunit: leuC (LVJ86_03675); 3-isopropylmalate/(R)-2-methylmalate dehydratase small subunit: leuD (LVJ86_03660). Then: (2R,3S)-3-Isopropylmalate <=> 2-Isopropylmaleate + H2O (R04001, EC 4.2.1.33). Catalysed by 3-isopropylmalate/(R)-2-methylmalate dehydratase large subunit: leuC; 3-isopropylmalate/(R)-2-methylmalate dehydratase small subunit: leuD.
3) (2R,3S)-3-Isopropylmalate => 4-Methyl-2-oxopentanoate. (2R,3S)-3-Isopropylmalate + NAD+ <=> (2S)-2-Isopropyl-3-oxosuccinate + NADH + H+ (R04426, EC 1.1.1.85). Catalysed by 3-isopropylmalate dehydrogenase: leuB (LVJ86_03650). Then: 4-Methyl-2-oxopentanoate + CO2 <=> (2S)-2-Isopropyl-3-oxosuccinate (R01652). Non-enzymatic.

## dTDP-L-Rha biosynthesis, Glc-1P => dTDP-L-Rha (module M00793, complete in this genome)
1) D-Glucose 1-phosphate <=> dTDP-glucose. dTTP + D-Glucose 1-phosphate <=> Diphosphate + dTDP-glucose (R02328, EC 2.7.7.24). Catalysed by glucose-1-phosphate thymidylyltransferase: rfbA (LVJ86_02860).
2) dTDP-glucose <=> dTDP-4-oxo-6-deoxy-D-glucose. dTDP-glucose <=> dTDP-4-oxo-6-deoxy-D-glucose + H2O (R06513, EC 4.2.1.46). Catalysed by dTDP-glucose 4,6-dehydratase: rfbB (LVJ86_02865).
3) dTDP-4-oxo-6-deoxy-D-glucose <=> dTDP-4-dehydro-beta-L-rhamnose (R06514, EC 5.1.3.13). Catalysed by dTDP-4-dehydrorhamnose 3,5-epimerase: rfbC (LVJ86_02855).
4) dTDP-4-dehydro-beta-L-rhamnose <=> dTDP-L-rhamnose. dTDP-L-rhamnose + NADP+ <=> dTDP-4-dehydro-beta-L-rhamnose + NADPH + H+ (R02777, EC 1.1.1.133). Catalysed by dTDP-4-dehydrorhamnose reductase: rfbD (LVJ86_02320).

## Phenylalanine biosynthesis, chorismate => phenylpyruvate => phenylalanine (module M00024, complete in this genome)
1) Chorismate <=> Prephenate (R01715, EC 5.4.99.5). Catalysed by chorismate mutase / prephenate dehydratase: pheA (LVJ86_07835).
2) Prephenate <=> Phenylpyruvate. Prephenate <=> Phenylpyruvate + H2O + CO2 (R01373, EC 4.2.1.51). Catalysed by chorismate mutase / prephenate dehydratase: pheA.
3) Phenylpyruvate <=> L-Phenylalanine. L-Phenylalanine + 2-Oxoglutarate <=> Phenylpyruvate + L-Glutamate (R00694, EC 2.6.1.1, 2.6.1.57, 2.6.1.9). Catalysed by aspartate aminotransferase: LVJ86_06615; histidinol-phosphate aminotransferase: hisC; aromatic-amino-acid transaminase: LVJ86_08130.

## Cysteine biosynthesis, serine => cysteine (module M00021, complete in this genome)
1) L-Serine <=> O-Acetyl-L-serine. L-Serine + Acetyl-CoA <=> O-Acetyl-L-serine + CoA (R00586, EC 2.3.1.30). Catalysed by serine O-acetyltransferase: cysE (LVJ86_08600).
2) O-Acetyl-L-serine + Hydrogen sulfide <=> L-Cysteine. O-Acetyl-L-serine + Hydrogen sulfide <=> L-Cysteine + Acetate (R00897, EC 2.5.1.47). Catalysed by cysteine synthase: cysK (LVJ86_07560).

## Riboflavin biosynthesis, plants and bacteria, GTP => riboflavin/FMN/FAD (module M00125, partly present)
1) GTP <=> 2,5-Diamino-6-(5-phospho-D-ribosylamino)pyrimidin-4(3H)-one. GTP + 4 H2O <=> Formate + 2,5-Diamino-6-(5-phospho-D-ribosylamino)pyrimidin-4(3H)-one + 2 Orthophosphate (R00425, EC 3.5.4.25). Catalysed by GTP cyclohydrolase II: ribA (LVJ86_03600); 3,4-dihydroxy 2-butanone 4-phosphate synthase / GTP cyclohydrolase II: ribB (LVJ86_06285).
2) 2,5-Diamino-6-(5-phospho-D-ribosylamino)pyrimidin-4(3H)-one <=> 5-Amino-6-(5'-phosphoribosylamino)uracil. 2,5-Diamino-6-(5-phospho-D-ribosylamino)pyrimidin-4(3H)-one + H2O <=> 5-Amino-6-(5'-phosphoribosylamino)uracil + Ammonia (R03459, EC 3.5.4.26). Catalysed by diaminohydroxyphosphoribosylaminopyrimidine deaminase / 5-amino-6-(5-phosphoribosylamino)uracil reductase: ribD (LVJ86_01535).
3) 5-Amino-6-(5'-phosphoribosylamino)uracil <=> 5-Amino-6-(5'-phospho-D-ribitylamino)uracil. 5-Amino-6-(5'-phospho-D-ribitylamino)uracil + NADP+ <=> 5-Amino-6-(5'-phosphoribosylamino)uracil + NADPH + H+ (R03458, EC 1.1.1.193). Catalysed by diaminohydroxyphosphoribosylaminopyrimidine deaminase / 5-amino-6-(5-phosphoribosylamino)uracil reductase: ribD.
4) 5-Amino-6-(5'-phospho-D-ribitylamino)uracil <=> 5-Amino-6-(1-D-ribitylamino)uracil. Reaction R07280. No gene is listed for this step.
5) New starting compound: D-Ribulose 5-phosphate <=> L-3,4-Dihydroxybutan-2-one 4-phosphate. D-Ribulose 5-phosphate <=> L-3,4-Dihydroxybutan-2-one 4-phosphate + Formate (R07281, EC 4.1.99.12). Catalysed by 3,4-dihydroxy 2-butanone 4-phosphate synthase / GTP cyclohydrolase II: ribB.
6) 5-Amino-6-(1-D-ribitylamino)uracil + L-3,4-Dihydroxybutan-2-one 4-phosphate <=> 6,7-Dimethyl-8-(D-ribityl)lumazine. 5-Amino-6-(1-D-ribitylamino)uracil + L-3,4-Dihydroxybutan-2-one 4-phosphate <=> 6,7-Dimethyl-8-(D-ribityl)lumazine + 2 H2O + Orthophosphate (R04457, EC 2.5.1.78). Catalysed by 6,7-dimethyl-8-ribityllumazine synthase: ribH (LVJ86_06305).
7) 6,7-Dimethyl-8-(D-ribityl)lumazine <=> Riboflavin. 2 6,7-Dimethyl-8-(D-ribityl)lumazine <=> Riboflavin + 5-Amino-6-(1-D-ribitylamino)uracil (R00066, EC 2.5.1.9). Catalysed by riboflavin synthase: LVJ86_06275.
8) Riboflavin <=> FMN. ATP + Riboflavin <=> ADP + FMN (R00549, EC 2.7.1.26). Catalysed by riboflavin kinase / FMN adenylyltransferase: ribF (LVJ86_06845).
9) FMN <=> FAD. ATP + FMN <=> Diphosphate + FAD (R00161, EC 2.7.7.2). Catalysed by riboflavin kinase / FMN adenylyltransferase: ribF.

## C5 isoprenoid biosynthesis, non-mevalonate pathway (module M00096, partly present)
1) D-Glyceraldehyde 3-phosphate + Pyruvate <=> 1-Deoxy-D-xylulose 5-phosphate. Pyruvate + D-Glyceraldehyde 3-phosphate <=> 1-Deoxy-D-xylulose 5-phosphate + CO2 (R05636, EC 2.2.1.7). Catalysed by 1-deoxy-D-xylulose-5-phosphate synthase: dxs (LVJ86_01095).
2) 1-Deoxy-D-xylulose 5-phosphate <=> 2-C-Methyl-D-erythritol 4-phosphate. 2-C-Methyl-D-erythritol 4-phosphate + NADP+ <=> 1-Deoxy-D-xylulose 5-phosphate + NADPH + H+ (R05688, EC 1.1.1.267). Catalysed by 1-deoxy-D-xylulose-5-phosphate reductoisomerase: ispC (LVJ86_10480).
3) 2-C-Methyl-D-erythritol 4-phosphate <=> 4-(Cytidine 5'-diphospho)-2-C-methyl-D-erythritol. 2-C-Methyl-D-erythritol 4-phosphate + CTP <=> 4-(Cytidine 5'-diphospho)-2-C-methyl-D-erythritol + Diphosphate (R05633, EC 2.7.7.60). Catalysed by 2-C-methyl-D-erythritol 4-phosphate cytidylyltransferase: ispD (LVJ86_02910).
4) 4-(Cytidine 5'-diphospho)-2-C-methyl-D-erythritol <=> 2-Phospho-4-(cytidine 5'-diphospho)-2-C-methyl-D-erythritol. 4-(Cytidine 5'-diphospho)-2-C-methyl-D-erythritol + ATP <=> 2-Phospho-4-(cytidine 5'-diphospho)-2-C-methyl-D-erythritol + ADP (R05634, EC 2.7.1.148). Catalysed by 4-diphosphocytidyl-2-C-methyl-D-erythritol kinase: ispE (LVJ86_08215).
5) 2-Phospho-4-(cytidine 5'-diphospho)-2-C-methyl-D-erythritol <=> 2-C-Methyl-D-erythritol 2,4-cyclodiphosphate. 2-Phospho-4-(cytidine 5'-diphospho)-2-C-methyl-D-erythritol <=> 2-C-Methyl-D-erythritol 2,4-cyclodiphosphate + CMP (R05637, EC 4.6.1.12). Catalysed by 2-C-methyl-D-erythritol 2,4-cyclodiphosphate synthase: ispF (LVJ86_02915).
6) 2-C-Methyl-D-erythritol 2,4-cyclodiphosphate <=> 1-Hydroxy-2-methyl-2-butenyl 4-diphosphate. 2-C-Methyl-D-erythritol 2,4-cyclodiphosphate + 2 Reduced ferredoxin <=> 1-Hydroxy-2-methyl-2-butenyl 4-diphosphate + H2O + 2 Oxidized ferredoxin (R08689, EC 1.17.7.1). Catalysed by (E)-4-hydroxy-3-methylbut-2-enyl-diphosphate synthase: ispG (LVJ86_04750). Alternatively: 1-Hydroxy-2-methyl-2-butenyl 4-diphosphate + H2O + Oxidized flavodoxin <=> 2-C-Methyl-D-erythritol 2,4-cyclodiphosphate + Reduced flavodoxin (R10859, EC 1.17.7.3). Catalysed by (E)-4-hydroxy-3-methylbut-2-enyl-diphosphate synthase: ispG.
7) 1-Hydroxy-2-methyl-2-butenyl 4-diphosphate <=> Isopentenyl diphosphate. 1-Hydroxy-2-methyl-2-butenyl 4-diphosphate + 2 Reduced ferredoxin + 2 H+ <=> Isopentenyl diphosphate + 2 Oxidized ferredoxin + H2O (R05884, EC 1.17.7.4). Catalysed by 4-hydroxy-3-methylbut-2-en-1-yl diphosphate reductase: ispH (LVJ86_08065).
8) Isopentenyl diphosphate <=> Dimethylallyl diphosphate. Reaction R01123. No gene is listed for this step.

## Lysine biosynthesis, DAP aminotransferase pathway, aspartate => lysine (module M00527, partly present)
1) L-Aspartate <=> 4-Phospho-L-aspartate. Reaction R00480 (LVJ86_09400), as in step 1 of module M00018.
2) 4-Phospho-L-aspartate <=> L-Aspartate 4-semialdehyde. Reaction R02291 (asd), as in step 2 of module M00018.
3) L-Aspartate 4-semialdehyde <=> (2S,4S)-4-Hydroxy-2,3,4,5-tetrahydrodipicolinate. L-Aspartate 4-semialdehyde + Pyruvate <=> (2S,4S)-4-Hydroxy-2,3,4,5-tetrahydrodipicolinate + H2O (R10147, EC 4.3.3.7). Catalysed by 4-hydroxy-tetrahydrodipicolinate synthase: dapA (LVJ86_08140).
4) (2S,4S)-4-Hydroxy-2,3,4,5-tetrahydrodipicolinate <=> 2,3,4,5-Tetrahydrodipicolinate. 2,3,4,5-Tetrahydrodipicolinate + NAD+ + H2O <=> (2S,4S)-4-Hydroxy-2,3,4,5-tetrahydrodipicolinate + NADH + H+ (R04198, EC 1.17.1.8). Catalysed by 4-hydroxy-tetrahydrodipicolinate reductase: dapB (LVJ86_00930). Alternatively: 2,3,4,5-Tetrahydrodipicolinate + NADP+ + H2O <=> (2S,4S)-4-Hydroxy-2,3,4,5-tetrahydrodipicolinate + NADPH + H+ (R04199, EC 1.17.1.8). Catalysed by 4-hydroxy-tetrahydrodipicolinate reductase: dapB.
5) 2,3,4,5-Tetrahydrodipicolinate <=> LL-2,6-Diaminoheptanedioate. Reaction R07613. No gene is listed for this step.
6) LL-2,6-Diaminoheptanedioate <=> meso-2,6-Diaminoheptanedioate (R02735, EC 5.1.1.7). Catalysed by diaminopimelate epimerase: dapF (LVJ86_07575).
7) meso-2,6-Diaminoheptanedioate <=> L-Lysine. meso-2,6-Diaminoheptanedioate <=> L-Lysine + CO2 (R00451, EC 4.1.1.20). Catalysed by diaminopimelate decarboxylase: lysA (LVJ86_10775).

## Ornithine-ammonia cycle (module M00978, partly present)
1) Ammonia <=> L-Glutamine. ATP + L-Glutamate + Ammonia <=> ADP + Orthophosphate + L-Glutamine (R00253, EC 6.3.1.2). Catalysed by glutamine synthetase: glnA (LVJ86_00915).
2) L-Glutamine <=> Carbamoyl phosphate. 2 ATP + L-Glutamine + HCO3- + H2O <=> 2 ADP + Orthophosphate + L-Glutamate + Carbamoyl phosphate (R00575, EC 6.3.5.5). Catalysed by carbamoyl-phosphate synthase large subunit: LVJ86_01495, carB (LVJ86_09820); carbamoyl-phosphate synthase small subunit: carA (LVJ86_09835).
3) Carbamoyl phosphate <=> L-Citrulline. Carbamoyl phosphate + L-Ornithine <=> Orthophosphate + L-Citrulline (R01398, EC 2.1.3.3). Catalysed by ornithine carbamoyltransferase: LVJ86_07735.
4) L-Citrulline <=> N-(L-Arginino)succinate. ATP + L-Citrulline + L-Aspartate <=> AMP + Diphosphate + N-(L-Arginino)succinate (R01954, EC 6.3.4.5). Catalysed by argininosuccinate synthase: argG (LVJ86_02285).
5) N-(L-Arginino)succinate <=> L-Arginine. N-(L-Arginino)succinate <=> Fumarate + L-Arginine (R01086, EC 4.3.2.1). Catalysed by argininosuccinate lyase: argH (LVJ86_07390).
6) L-Arginine <=> CO2 + Ammonia. Reaction R13308. No gene is listed for this step.

## Pantothenate biosynthesis, valine/L-aspartate => pantothenate (module M00119, partly present)
1) L-Valine <=> 3-Methyl-2-oxobutanoic acid. Reaction R01214 (LVJ86_08535), as in step 5 of module M00019.
2) 3-Methyl-2-oxobutanoic acid <=> 2-Dehydropantoate. 5,10-Methylenetetrahydrofolate + 3-Methyl-2-oxobutanoic acid + H2O <=> Tetrahydrofolate + 2-Dehydropantoate (R01226, EC 2.1.2.11). Catalysed by 3-methyl-2-oxobutanoate hydroxymethyltransferase: panB (LVJ86_07750).
3) 2-Dehydropantoate <=> (R)-Pantoate. Reaction R02472. No gene is listed for this step.
4) New starting compound: L-Aspartate <=> beta-Alanine. L-Aspartate <=> beta-Alanine + CO2 (R00489, EC 4.1.1.11). Catalysed by aspartate 1-decarboxylase: LVJ86_03210.
5) (R)-Pantoate + beta-Alanine <=> Pantothenate. ATP + (R)-Pantoate + beta-Alanine <=> AMP + Diphosphate + Pantothenate (R02473, EC 6.3.2.1). Catalysed by pantoate--beta-alanine ligase: panC (LVJ86_07745).

## C10-C20 isoprenoid biosynthesis, bacteria (module M00364, partly present)
1) Dimethylallyl diphosphate + Isopentenyl diphosphate <=> Geranyl diphosphate. Dimethylallyl diphosphate + Isopentenyl diphosphate <=> Diphosphate + Geranyl diphosphate (R01658, EC 2.5.1.1). Catalysed by farnesyl diphosphate synthase: LVJ86_10600.
2) Geranyl diphosphate + Isopentenyl diphosphate <=> trans,trans-Farnesyl diphosphate. Geranyl diphosphate + Isopentenyl diphosphate <=> Diphosphate + trans,trans-Farnesyl diphosphate (R02003, EC 2.5.1.10). Catalysed by farnesyl diphosphate synthase: LVJ86_10600.
3) trans,trans-Farnesyl diphosphate + Isopentenyl diphosphate <=> Geranylgeranyl diphosphate. Reaction R02061. No gene is listed for this step.

## Further reactions
- 3-Oxo-OPC8-CoA <=> OPC6-CoA. OPC6-CoA + Acetyl-CoA <=> CoA + 3-Oxo-OPC8-CoA (R07891, EC 2.3.1.16). Catalysed by acetyl-CoA acyltransferase: LVJ86_01410.
- 3-Oxo-OPC6-CoA <=> OPC4-CoA. OPC4-CoA + Acetyl-CoA <=> CoA + 3-Oxo-OPC6-CoA (R07895, EC 2.3.1.16). Catalysed by acetyl-CoA acyltransferase: LVJ86_01410.
- 3-Oxo-OPC4-CoA <=> (+)-7-Isojasmonic acid CoA. (+)-7-Isojasmonic acid CoA + Acetyl-CoA <=> CoA + 3-Oxo-OPC4-CoA (R07899, EC 2.3.1.16). Catalysed by acetyl-CoA acyltransferase: LVJ86_01410.
- Geranylgeranyl diphosphate <=> Prephytoene diphosphate. 2 Geranylgeranyl diphosphate <=> Diphosphate + Prephytoene diphosphate (R02065, EC 2.5.1.32). Catalysed by 15-cis-phytoene synthase: hpnD (LVJ86_05190).
- Prephytoene diphosphate <=> 15-cis-Phytoene. Prephytoene diphosphate <=> Diphosphate + 15-cis-Phytoene (R04218, EC 2.5.1.32). Catalysed by 15-cis-phytoene synthase: hpnD.
- Acetyl-CoA <=> Acetoacetyl-CoA. 2 Acetyl-CoA <=> CoA + Acetoacetyl-CoA (R00238, EC 2.3.1.16, 2.3.1.9). Catalysed by acetyl-CoA C-acetyltransferase: LVJ86_04700; acetyl-CoA acyltransferase: LVJ86_01410.
- trans-Anhydromevalonate 5-phosphate <=> Isopentenyl phosphate. trans-Anhydromevalonate 5-phosphate <=> Isopentenyl phosphate + CO2 (R12895, EC 4.1.1.126). Catalysed by flavin prenyltransferase: LVJ86_03565.
- 2-Phosphoglycolate <=> Glycolate. 2-Phosphoglycolate + H2O <=> Glycolate + Orthophosphate (R01334, EC 3.1.3.18). Catalysed by phosphoglycolate phosphatase: LVJ86_09395, LVJ86_09920.
- Glycolate + Oxygen <=> Glyoxylate + Hydrogen peroxide (R00475, EC 1.1.3.15). Catalysed by glycolate dehydrogenase FAD-linked subunit: LVJ86_08275; glycolate dehydrogenase FAD-binding subunit: glcE (LVJ86_08285); glycolate dehydrogenase iron-sulfur subunit: glcF (LVJ86_07695).
- Hydrogen peroxide <=> Oxygen. 2 Hydrogen peroxide <=> Oxygen + 2 H2O (R00009, EC 1.11.1.6). Catalysed by catalase: LVJ86_01610.
- Glycine <=> L-Serine. 5,10-Methylenetetrahydrofolate + Glycine + H2O <=> Tetrahydrofolate + L-Serine (R00945, EC 2.1.2.1). Catalysed by glycine hydroxymethyltransferase: LVJ86_06240.
- Hydroxypyruvate <=> D-Glycerate. D-Glycerate + NAD+ <=> Hydroxypyruvate + NADH + H+ (R01388, EC 1.1.1.29). Catalysed by glycerate dehydrogenase: LVJ86_10915.
- Glycine <=> Ammonia. Glycine + Tetrahydrofolate + NAD+ <=> 5,10-Methylenetetrahydrofolate + Ammonia + CO2 + NADH + H+ (R01221, EC 1.4.1.27). Catalysed by glycine cleavage system P protein (glycine dehydrogenase): gcvP (LVJ86_09145); dihydrolipoyl dehydrogenase: LVJ86_02675, lpdA (LVJ86_04095), lpdA (LVJ86_05120); glycine cleavage system T protein (aminomethyltransferase): gcvT (LVJ86_09175); glycine cleavage system H protein: gcvH (LVJ86_09165).
- Demethylmenaquinol <=> Menaquinol. Demethylmenaquinol + S-Adenosyl-L-methionine <=> Menaquinol + S-Adenosyl-L-homocysteine (R09736, EC 2.1.1.163). Catalysed by demethylmenaquinone methyltransferase / 2-methoxy-6-polyprenyl-1,4-benzoquinol methylase: ubiE.
